Lactobacillus agilis strain UMNLA5 (Tjmoutinho/Lactobacillus): Lysine biosynthesis
Organism: Ligilactobacillus agilis
7 reactions and 4 genes.
The model file names no subsystems; reactions are grouped by the subsystem or pathway that their identifiers have in BiGG, VMH, KEGG or MetaCyc, so a group may be only a fragment of its pathway.

- H2O + N-acetyl-LL-2,6-diaminopimelate <-> Acetate + LL-2,6-Diaminopimelate in the cytosol. N6-Acetyl-LL-2,6-diaminoheptanedioate amidohydrolase (EC 3.5.1.47), encoded by 1601_._16_._peg_._1200.
- LL-2,6-Diaminopimelate <-> meso-2,6-Diaminopimelate in the cytosol. LL-2,6-Diaminoheptanedioate 2-epimerase (EC 5.1.1.7), encoded by 1601_._16_._peg_._1037.
- H+ + meso-2,6-Diaminopimelate <-> CO2 + L-Lysine in the cytosol. meso-2,6-diaminoheptanedioate carboxy-lyase (L-lysine-forming) (EC 4.1.1.20), encoded by 1601_._16_._peg_._1256.
- ATP + meso-2,6-Diaminopimelate + UDP-N-acetylmuramoyl-L-alanyl-D-glutamate -> ADP + Phosphate + H+ + UDP-N-acetylmuramoyl-L-alanyl-D-gamma-glutamyl-meso-2-6-diaminopimelate in the cytosol. UDP-N-acetylmuramoyl-L-alanyl-D-glutamate:(L)-meso-2,6-diaminoheptanedioate gamma-ligase (ADP-forming) (EC 6.3.2.13), no gene assigned.
- ATP + Ala-Ala + UDP-N-acetylmuramoyl-L-alanyl-D-gamma-glutamyl-meso-2-6-diaminopimelate -> ADP + Phosphate + H+ + UDP-N-acetylmuramoyl-L-alanyl-D-glutamyl-6-carboxy-L-lysyl-D-alanyl- D-alanine in the cytosol. UDP-N-acetylmuramoyl-L-alanyl-D-glutamyl-meso-2,6-diaminoheptanedioate:D-alanyl-D-alanine ligase(ADP-forming) (EC 6.3.2.10, 6.3.2.15), no gene assigned.
- L-2-Amino-6-oxopimelate -> H2O + H+ + tetrahydrodipicolinate in the cytosol. rxn03012 (EC 3.5.99.-), no gene assigned.
- H2O + Acetyl-CoA + tetrahydrodipicolinate <-> CoA + L-2-Acetamido-6-oxopimelate in the cytosol. Acetyl-CoA:L-2,3,4,5-tetrahydrodipicolinate N2-acetyltransferase (EC 2.3.1.89), encoded by 1601_._16_._peg_._1199.